Cardiolipin Biosynthesis CL(13:0/a-15:0/i-20:0/a-25:0) (SMP0624014)

Organism: Rattus norvegicus
Category: Metabolite Pathway / Metabolic
Propagated by homology from SMP0196722

Summary
Cardiolipin (CL) is an important component of the inner mitochondrial membrane where it constitutes about 20% of the total lipid composition. It is essential for the optimal function of numerous enzymes that are involved in mitochondrial energy metabolism (Wikipedia). Cardiolipin biosynthesis occurs mainly in the mitochondria, but there also exists an alternative synthesis route for CDP-diacylglycerol that takes place in the endoplasmic reticulum. This second route may supplement this pathway. All membrane-localized enzymes are coloured dark green in the image. First, dihydroxyacetone phosphate (or glycerone phosphate) from glycolysis is used by the cytosolic enzyme glycerol-3-phosphate dehydrogenase [NAD(+)] to synthesize sn-glycerol 3-phosphate. Second, the mitochondrial outer membrane enzyme glycerol-3-phosphate acyltransferase esterifies an acyl-group to the sn-1 position of sn-glycerol 3-phosphate to form 1-acyl-sn-glycerol 3-phosphate (lysophosphatidic acid or LPA). Third, the enzyme 1-acyl-sn-glycerol-3-phosphate acyltransferase converts LPA into phosphatidic acid (PA or 1,2-diacyl-sn-glycerol 3-phosphate) by esterifying an acyl-group to the sn-2 position of the glycerol backbone. PA is then transferred to the inner mitochondrial membrane to continue cardiolipin synthesis. Fourth, magnesium-dependent phosphatidate cytidylyltransferase catalyzes the conversion of PA into CDP-diacylglycerol. Fifth, CDP-diacylglycerol--glycerol-3-phosphate 3-phosphatidyltransferase synthesizes phosphatidylglycerophosphate (PGP). Sixth, phosphatidylglycerophosphatase and protein-tyrosine phosphatase dephosphorylates PGP to form phosphatidylglycerol (PG). Last, cardiolipin synthase catalyzes the synthesis of cardiolipin by transferring a phosphatidyl group from a second CDP-diacylglycerol to PG. It requires a divalent metal cation cofactor.

References
PMID 15057822, PMID 22673903, PMID 15489334, PMID 15632090